AGORA2 Campylobacter jejuni subsp jejuni 2008 1025: Inositol phosphate metabolism
Organism: Campylobacter jejuni subsp jejuni 2008 1025
5 reactions and 6 genes.

reaction | equation | compartment | EC | gene rule | PMID
HMR_6549: 1-Phosphatidyl-1D-Myo-Inositol-3, 4-Bisphosphate 4-Phosphohydrolase | H2O + 1-phosphatidyl-1D-myo-inositol 3,4-bisphosphate(5-) => 1-phosphatidyl-1D-myo-inositol 3-phosphate(3-) + phosphate | cytosol | 3.1.3.66 | CJE145_RS03510 | -
MI145PK: Inositol-1, 4, 5-Trisphosphate 3-Kinase | ATP + 1D-myo-inositol 1,4,5-trisphosphate(6-) => ADP + H+ + 1D-myo-inositol 1,3,4,5-tetrakisphosphate(8-) | cytosol | - | CJE145_RS02325 or WP_002852582.1 | -
MI34PP: Inositol-3, 4-Bisphosphate 4-Phosphatase | H2O + 1D-myo-Inositol 3,4-bisphosphate => 1D-myo-inositol 3-phosphate(2-) + phosphate | cytosol | 3.1.3.66 | CJE145_RS03510 | -
MINOHPPH: myo-Inositol-hexakisphosphate 6-phosphohydrolase | H2O + myo-inositol hexakisphosphate(12-) <=> myo-inositol 1,3,4,5,6-pentakisphosphate(10-) + phosphate | cytosol | - | CJE145_RS04530 or CJE145_RS07615 | -
PMIPPT: ATP:1-phosphatidyl-1D-myo-inositol-4-phosphate 5-phosphotransferase | ATP + 1-phosphatidyl-1D-myo-inositol 4-phosphate(3-) <=> ADP + H+ + phosphatidylinositol 4,5-bisphosphate | cytosol | - | WP_002889658.1 | -

Genes: CJE145_RS03510, CJE145_RS02325, WP_002852582.1, CJE145_RS04530, CJE145_RS07615, WP_002889658.1